Organism: Bos taurus
Category: Metabolic

Summary:
A triglyceride (TG, triacylglycerol, TAG, or triacylglyceride) is an ester derived from glycerol and three fatty acids. Triglycerides are the main constituents of body fat in humans and other animals, as well as vegetable fat. They are also present in the blood to enable the bidirectional transference of adipose fat and blood glucose from the liver, and are a major component of human skin oils (Wikipedia). De novo biosynthesis of triglycerides is also known as the phosphatidic acid pathway, and it is mainly associated with the liver and adipose tissue. All membrane-localized enzymes are coloured dark green in the image. First, dihydroxyacetone phosphate (or glycerone phosphate) from glycolysis is used by the cytosolic enzyme glycerol-3-phosphate dehydrogenase [NAD(+)] to synthesize sn-glycerol 3-phosphate. Second, the mitochondrial outer membrane enzyme glycerol-3-phosphate acyltransferase esterifies an acyl-group to the sn-1 position of sn-glycerol 3-phosphate to form 1-acyl-sn-glycerol 3-phosphate (lysophosphatidic acid or LPA). The next three steps are localized to the endoplasmic reticulum membrane. The enzyme 1-acyl-sn-glycerol-3-phosphate acyltransferase converts LPA into phosphatidic acid (1,2-diacyl-sn-glycerol 3-phosphate) by esterifying an acyl-group to the sn-2 position of the glycerol backbone. Next, magnesium-dependent phosphatidate phosphatase catalyzes the conversion of phosphatidic acid into diacylglycerol. Last, the enzyme diacylglycerol O-acyltransferase synthesizes triacylglycerol from diacylglycerol and a fatty acyl-CoA.

Reactions:
1. NADH + Dihydroxyacetone phosphate + Hydrogen Ion => NAD + Glycerol 3-phosphate; catalysed by Glycerol-3-phosphate dehydrogenase [NAD(+)], cytoplasmic (GPD1)
2. Palmityl-CoA + Glycerol 3-phosphate => Coenzyme A + LPA(16:0/0:0); catalysed by Dihydroxyacetone phosphate acyltransferase (GNPAT)
3. Transport: LPA(16:0/0:0) [Mitochondrial Outer Membrane] => LPA(16:0/0:0) [Endoplasmic Reticulum Membrane]
4. Gondoyl-CoA + LPA(16:0/0:0) => Coenzyme A + PA(16:0/20:1(11Z)); catalysed by 1-acyl-sn-glycerol-3-phosphate acyltransferase alpha (AGPAT1)
5. Water + PA(16:0/20:1(11Z)) => DG(16:0/20:1(11Z)/0:0) + Phosphate; catalysed by Lipin 1 (LPIN1)
6. Nervonoyl-CoA + DG(16:0/20:1(11Z)/0:0) => Coenzyme A + TG(16:0/20:1(11Z)/24:1(15Z)); catalysed by Diacylglycerol O-acyltransferase 1 (DGAT1)

Linked pathways:
Glycolysis via Dihydroxyacetone phosphate

Proteins:
Glycerol-3-phosphate dehydrogenase [NAD(+)], cytoplasmic (GPD1, Q5EA88); Dihydroxyacetone phosphate acyltransferase (GNPAT, A4IF87); Lipin 1 (LPIN1, E1BPE8); Diacylglycerol O-acyltransferase 1 (DGAT1, Q8MK44); 1-acyl-sn-glycerol-3-phosphate acyltransferase alpha (AGPAT1, Q95JH2)

Metabolites:
Coenzyme A; DG(16:0/20:1(11Z)/0:0); Dihydroxyacetone phosphate; Glycerol 3-phosphate; Gondoyl-CoA; Hydrogen Ion; LPA(16:0/0:0); NAD; NADH; Nervonoyl-CoA; PA(16:0/20:1(11Z)); Palmityl-CoA; Phosphate; TG(16:0/20:1(11Z)/24:1(15Z)); Water

Pathway: De Novo Triacylglycerol Biosynthesis TG(16:0/20:1(11Z)/24:1(15Z)) (SMP0074101, PW075117)